A KEGG organism pathway
Organism: Streptococcus suis SS12 (serotype 1/2) (Prokaryotes > Bacteria > Bacilli > Streptococcus)
Genes are placed on KEGG's reference pathway by orthology. The organism may not use every step.

## Reaction sequence 1
1) UMP <=> UDP. ATP + UMP <=> ADP + UDP (R00158, EC 2.7.4.22). Catalysed by uridylate kinase: pyrH (SSU12_1224).
2) UDP <=> UTP. ATP + UDP <=> ADP + UTP (R00156, EC 2.7.4.6). Catalysed by nucleoside-diphosphate kinase: ndk (SSU12_0782).
3) UTP => CTP. ATP + UTP + Ammonia <=> ADP + Orthophosphate + CTP (R00571, EC 6.3.4.2). Catalysed by CTP synthase: pyrG (SSU12_0317). Alternatively: ATP + UTP + L-Glutamine + H2O <=> ADP + Orthophosphate + CTP + L-Glutamate (R00573, EC 6.3.4.2). Catalysed by CTP synthase: pyrG.
4) CTP <=> CDP. ATP + CDP <=> ADP + CTP (R00570, EC 2.7.4.6). Catalysed by nucleoside-diphosphate kinase: ndk.

## Reaction sequence 2
1) IMP => N6-(1,2-Dicarboxyethyl)-AMP. GTP + IMP + L-Aspartate <=> GDP + Orthophosphate + N6-(1,2-Dicarboxyethyl)-AMP (R01135, EC 6.3.4.4). Catalysed by adenylosuccinate synthase: SSU12_1902.
2) N6-(1,2-Dicarboxyethyl)-AMP => AMP. N6-(1,2-Dicarboxyethyl)-AMP <=> Fumarate + AMP (R01083, EC 4.3.2.2). Catalysed by adenylosuccinate lyase: SSU12_0038.
3) AMP => ADP. ATP + AMP <=> 2 ADP (R00127, EC 2.7.4.3). Catalysed by adenylate kinase: adk (SSU12_0093).
4) ADP => ATP. ATP + NDP <=> ADP + Nucleoside triphosphate (R00331, EC 2.7.4.6). Catalysed by nucleoside-diphosphate kinase: ndk.

## Reaction sequence 3
1) Tetrahydrofolate => 5,10-Methylenetetrahydrofolate. 5,10-Methylenetetrahydrofolate + Glycine + H2O <=> Tetrahydrofolate + L-Serine (R00945, EC 2.1.2.1). Catalysed by glycine hydroxymethyltransferase: glyA (SSU12_0794).
2) 5,10-Methylenetetrahydrofolate <=> 5,10-Methenyltetrahydrofolate. 5,10-Methylenetetrahydrofolate + NADP+ <=> 5,10-Methenyltetrahydrofolate + NADPH (R01220, EC 1.5.1.5). Catalysed by methylenetetrahydrofolate dehydrogenase (NADP+) / methenyltetrahydrofolate cyclohydrolase: SSU12_0457.
3) 5,10-Methenyltetrahydrofolate <=> 10-Formyltetrahydrofolate. 5,10-Methenyltetrahydrofolate + H2O <=> 10-Formyltetrahydrofolate + H+ (R01655, EC 3.5.4.9). Catalysed by methylenetetrahydrofolate dehydrogenase (NADP+) / methenyltetrahydrofolate cyclohydrolase: SSU12_0457.
4) 10-Formyltetrahydrofolate => Tetrahydrofolate. Tetrahydrofolate + Formate + ATP <=> ADP + Orthophosphate + 10-Formyltetrahydrofolate (R00943, EC 6.3.4.3). Catalysed by formate--tetrahydrofolate ligase: SSU12_0645.

## Reaction sequence 4
1) L-Glutamine => Carbamoyl phosphate. 2 ATP + L-Glutamine + HCO3- + H2O <=> 2 ADP + Orthophosphate + L-Glutamate + Carbamoyl phosphate (R00575, EC 6.3.5.5). Catalysed by carbamoyl-phosphate synthase large subunit: carB (SSU12_0737); carbamoyl-phosphate synthase small subunit: SSU12_0736.
2) Carbamoyl phosphate => N-Carbamoyl-L-aspartate. Carbamoyl phosphate + L-Aspartate <=> Orthophosphate + N-Carbamoyl-L-aspartate (R01397, EC 2.1.3.2). Catalysed by aspartate carbamoyltransferase catalytic subunit: pyrB (SSU12_0735).
3) N-Carbamoyl-L-aspartate => (S)-Dihydroorotate. (S)-Dihydroorotate + H2O <=> N-Carbamoyl-L-aspartate (R01993, EC 3.5.2.3). Catalysed by dihydroorotase: pyrC (SSU12_0928).
4) (S)-Dihydroorotate => Orotate. (S)-Dihydroorotate + Fumarate <=> Orotate + Succinate (R01867, EC 1.3.98.1). Catalysed by dihydroorotate dehydrogenase (fumarate): SSU12_0237. Alternatively: (S)-Dihydroorotate + NAD+ <=> Orotate + H+ + NADH (R01869, EC 1.3.1.14). Catalysed by dihydroorotate dehydrogenase electron transfer subunit: pyrK (SSU12_0935); dihydroorotate dehydrogenase (NAD+) catalytic subunit: SSU12_0934.
5) Orotate + 5-Phospho-alpha-D-ribose 1-diphosphate => Orotidine 5'-phosphate. Orotidine 5'-phosphate + Diphosphate <=> Orotate + 5-Phospho-alpha-D-ribose 1-diphosphate (R01870, EC 2.4.2.10). Catalysed by orotate phosphoribosyltransferase: pyrE (SSU12_0931).
6) Orotidine 5'-phosphate => UMP. Orotidine 5'-phosphate <=> UMP + CO2 (R00965, EC 4.1.1.23). Catalysed by orotidine-5'-phosphate decarboxylase: SSU12_0933.

## Reaction sequence 5 (genes listed for only part of it)
1) Malonyl-[acyl-carrier protein] => Malonyl-[acp] methyl ester. Reaction R09543. No gene is listed for this step.
2) Malonyl-[acp] methyl ester => 3-Ketoglutaryl-[acp] methyl ester. Malonyl-[acp] methyl ester + Malonyl-[acyl-carrier protein] <=> 3-Ketoglutaryl-[acp] methyl ester + CO2 + Acyl-carrier protein (R10115, EC 2.3.1.179). Catalysed by 3-oxoacyl-[acyl-carrier-protein] synthase II: SSU12_1739.
3) 3-Ketoglutaryl-[acp] methyl ester => 3-Hydroxyglutaryl-[acp] methyl ester. 3-Ketoglutaryl-[acp] methyl ester + NADPH + H+ <=> 3-Hydroxyglutaryl-[acp] methyl ester + NADP+ (R10116, EC 1.1.1.100). Catalysed by 3-oxoacyl-[acyl-carrier protein] reductase: fabG (SSU12_1532), fabG (SSU12_1740).
4) 3-Hydroxyglutaryl-[acp] methyl ester => Enoylglutaryl-[acp] methyl ester. 3-Hydroxyglutaryl-[acp] methyl ester <=> Enoylglutaryl-[acp] methyl ester + H2O (R10117, EC 4.2.1.59). Catalysed by 3-hydroxyacyl-[acyl-carrier-protein] dehydratase: SSU12_1737.
5) Enoylglutaryl-[acp] methyl ester => Glutaryl-[acp] methyl ester. Reaction R10118. No gene is listed for this step.
6) Glutaryl-[acp] methyl ester => 3-Ketopimeloyl-[acp] methyl ester. Glutaryl-[acp] methyl ester + Malonyl-[acyl-carrier protein] <=> 3-Ketopimeloyl-[acp] methyl ester + CO2 + Acyl-carrier protein (R10119, EC 2.3.1.179). Catalysed by 3-oxoacyl-[acyl-carrier-protein] synthase II: SSU12_1739.
7) 3-Ketopimeloyl-[acp] methyl ester => 3-Hydroxypimeloyl-[acp] methyl ester. 3-Ketopimeloyl-[acp] methyl ester + NADPH + H+ <=> 3-Hydroxypimeloyl-[acp] methyl ester + NADP+ (R10120, EC 1.1.1.100). Catalysed by 3-oxoacyl-[acyl-carrier protein] reductase: fabG.
8) 3-Hydroxypimeloyl-[acp] methyl ester => Enoylpimeloyl-[acp] methyl ester. 3-Hydroxypimeloyl-[acp] methyl ester <=> Enoylpimeloyl-[acp] methyl ester + H2O (R10121, EC 4.2.1.59). Catalysed by 3-hydroxyacyl-[acyl-carrier-protein] dehydratase: SSU12_1737.
9) Enoylpimeloyl-[acp] methyl ester => Pimeloyl-[acyl-carrier protein] methyl ester. Reaction R10122. No gene is listed for this step.
10) Pimeloyl-[acyl-carrier protein] methyl ester => Pimeloyl-[acyl-carrier protein]. Reaction R09725. No gene is listed for this step.

## Reaction sequence 6 (genes listed for only part of it)
1) Pantothenate => D-4'-Phosphopantothenate. ATP + Pantothenate <=> ADP + D-4'-Phosphopantothenate (R03018, EC 2.7.1.33). Catalysed by type I pantothenate kinase: SSU12_1003.
2) D-4'-Phosphopantothenate => (R)-4'-Phosphopantothenoyl-L-cysteine. Reaction R04230 or R04231. No gene is listed for this step.
3) (R)-4'-Phosphopantothenoyl-L-cysteine => Pantetheine 4'-phosphate. Reaction R03269. No gene is listed for this step.
4) Pantetheine 4'-phosphate => Dephospho-CoA. ATP + Pantetheine 4'-phosphate <=> Diphosphate + Dephospho-CoA (R03035, EC 2.7.7.3). Catalysed by pantetheine-phosphate adenylyltransferase: coaD (SSU12_1626).
5) Dephospho-CoA => CoA. ATP + Dephospho-CoA <=> ADP + CoA (R00130, EC 2.7.1.24). Catalysed by dephospho-CoA kinase: SSU12_1288.

## Further reactions
L-Glutamate => L-Glutamyl-tRNA(Glu). tRNA(Glu) + L-Glutamate + ATP <=> L-Glutamyl-tRNA(Glu) + Diphosphate + AMP (R05578, EC 6.1.1.24). Catalysed by nondiscriminating glutamyl-tRNA synthetase: gltX (SSU12_1964).
5-Amino-6-(5'-phospho-D-ribitylamino)uracil => 5-Amino-6-(1-D-ribitylamino)uracil. 5-Amino-6-(5'-phospho-D-ribitylamino)uracil + H2O <=> 5-Amino-6-(1-D-ribitylamino)uracil + Orthophosphate (R07280, EC 3.1.3.104). Catalysed by 5-amino-6-(5-phospho-D-ribitylamino)uracil phosphatase: SSU12_1719.
Riboflavin => FMN. ATP + Riboflavin <=> ADP + FMN (R00549, EC 2.7.1.26). Catalysed by riboflavin kinase / FMN adenylyltransferase: ribC (SSU12_1023).
FMN => FAD. ATP + FMN <=> Diphosphate + FAD (R00161, EC 2.7.7.2). Catalysed by riboflavin kinase / FMN adenylyltransferase: ribC.
Adenylyl-[sulfur-carrier protein] => Thiocarboxy-[sulfur-carrier protein]. [Enzyme]-S-sulfanylcysteine + Adenylyl-[sulfur-carrier protein] + Reduced acceptor <=> AMP + Thiocarboxy-[sulfur-carrier protein] + [Enzyme]-cysteine + Acceptor (R07461, EC 2.8.1.4). Catalysed by tRNA uracil 4-sulfurtransferase: SSU12_0724.
4-Amino-2-methyl-5-(phosphooxymethyl)pyrimidine => 4-Amino-5-hydroxymethyl-2-methylpyrimidine diphosphate. ATP + 4-Amino-2-methyl-5-(phosphooxymethyl)pyrimidine <=> ADP + 4-Amino-5-hydroxymethyl-2-methylpyrimidine diphosphate (R04509, EC 2.7.4.7). Catalysed by hydroxymethylpyrimidine/phosphomethylpyrimidine kinase: SSU12_0685.
4-Amino-5-hydroxymethyl-2-methylpyrimidine diphosphate + 2-(2-Carboxy-4-methylthiazol-5-yl)ethyl phosphate => Thiamin monophosphate. 4-Amino-5-hydroxymethyl-2-methylpyrimidine diphosphate + 2-(2-Carboxy-4-methylthiazol-5-yl)ethyl phosphate <=> Thiamin monophosphate + Diphosphate + CO2 (R10712, EC 2.5.1.3). Catalysed by thiamine-phosphate pyrophosphorylase: thiE (SSU12_0687).
1,4-Dihydroxy-2-naphthoate + all-trans-Polyprenyl diphosphate => Demethylmenaquinol. all-trans-Polyprenyl diphosphate + 1,4-Dihydroxy-2-naphthoate <=> Demethylmenaquinol + Diphosphate + CO2 (R10757, EC 2.5.1.74). Catalysed by 1,4-dihydroxy-2-naphthoate polyprenyltransferase: SSU12_1695.
Nicotinate D-ribonucleotide => Deamino-NAD+. ATP + Nicotinate D-ribonucleotide <=> Diphosphate + Deamino-NAD+ (R03005, EC 2.7.7.18). Catalysed by nicotinate-nucleotide adenylyltransferase: nadD (SSU12_0344).
Deamino-NAD+ => NAD+. ATP + Deamino-NAD+ + Ammonia <=> AMP + Diphosphate + NAD+ (R00189, EC 6.3.1.5). Catalysed by NAD+ synthase: nadE (SSU12_1621).
D-Fructose 6-phosphate => D-Mannose 6-phosphate. D-Mannose 6-phosphate <=> D-Fructose 6-phosphate (R00772, EC 5.3.1.8). Catalysed by mannose-6-phosphate isomerase: SSU12_1552.
7,8-Dihydroneopterin => 6-(Hydroxymethyl)-7,8-dihydropterin. 7,8-Dihydroneopterin <=> Glycolaldehyde + 6-(Hydroxymethyl)-7,8-dihydropterin (R03504, EC 4.1.2.25). Catalysed by 7,8-dihydroneopterin aldolase/epimerase/oxygenase: SSU12_1052.
6-(Hydroxymethyl)-7,8-dihydropterin => Dihydropteroate. 6-(Hydroxymethyl)-7,8-dihydropterin + 4-Aminobenzoate <=> Dihydropteroate + H2O (R03066, EC 2.5.1.15). Catalysed by dihydropteroate synthase: SSU12_1053.
6-Hydroxymethyl-7,8-dihydropterin diphosphate => Dihydropteroate. 6-Hydroxymethyl-7,8-dihydropterin diphosphate + 4-Aminobenzoate <=> Diphosphate + Dihydropteroate (R03067, EC 2.5.1.15). Catalysed by dihydropteroate synthase: SSU12_1053.
Dihydropteroate => Dihydrofolate. ATP + Dihydropteroate + L-Glutamate <=> ADP + Orthophosphate + Dihydrofolate (R02237, EC 6.3.2.12, 6.3.2.17). Catalysed by dihydrofolate synthase / folylpolyglutamate synthase: SSU12_0053, SSU12_0137.
Dihydrofolate <=> Tetrahydrofolate. Tetrahydrofolate + NAD+ <=> Dihydrofolate + NADH + H+ (R00936, EC 1.5.1.3). Catalysed by dihydrofolate reductase: SSU12_0778.
Dihydrofolate <=> Tetrahydrofolate. Tetrahydrofolate + NADP+ <=> Dihydrofolate + NADPH + H+ (R00939, EC 1.5.1.3). Catalysed by dihydrofolate reductase: SSU12_0778.
D-Glucose 1-phosphate => UDP-glucose. UTP + D-Glucose 1-phosphate <=> Diphosphate + UDP-glucose (R00289, EC 2.7.7.9). Catalysed by UTP--glucose-1-phosphate uridylyltransferase: SSU12_1977.
beta-D-Glucuronoside => D-Glucuronate. H2O + beta-D-Glucuronoside <=> D-Glucuronate + Alcohol (R01478, EC 3.2.1.31). Catalysed by beta-glucuronidase: uidA (SSU12_1071).
2-Oxo-3-hydroxy-4-phosphobutanoate <=> O-Phospho-4-hydroxy-L-threonine. O-Phospho-4-hydroxy-L-threonine + 2-Oxoglutarate <=> 2-Oxo-3-hydroxy-4-phosphobutanoate + L-Glutamate (R05085, EC 2.6.1.52). Catalysed by phosphoserine aminotransferase: SSU12_0620.
2-Dehydropantoate => (R)-Pantoate. (R)-Pantoate + NADP+ <=> 2-Dehydropantoate + NADPH + H+ (R02472, EC 1.1.1.169). Catalysed by 2-dehydropantoate 2-reductase: SSU12_1221.
Thiamine => Thiamin diphosphate. ATP + Thiamine <=> AMP + Thiamin diphosphate (R00619, EC 2.7.6.2). Catalysed by thiamine pyrophosphokinase: SSU12_1930.
L-Valine <=> 3-Methyl-2-oxobutanoic acid. L-Valine + 2-Oxoglutarate <=> 3-Methyl-2-oxobutanoic acid + L-Glutamate (R01214, EC 2.6.1.42). Catalysed by branched-chain amino acid aminotransferase: SSU12_0717.
Dihydrolipoylprotein => Enzyme N6-(dihydrolipoyl)lysine. Dihydrolipoylprotein + Lipoyl-carrier protein E2 <=> Glycine cleavage system H + Enzyme N6-(dihydrolipoyl)lysine (R12432, EC 2.3.1.204). Catalysed by lipoyl-[GcvH]:protein N-lipoyltransferase: SSU12_0286.
L-Glutamate => gamma-L-Glutamyl-L-cysteine. ATP + L-Glutamate + L-Cysteine <=> ADP + Orthophosphate + gamma-L-Glutamyl-L-cysteine (R00894, EC 6.3.2.2). Catalysed by glutamate---cysteine ligase: SSU12_1903.
Phylloquinone => Phylloquinol. Phylloquinone + NADH + H+ <=> Phylloquinol + NAD+ (R03816, EC 1.6.5.2). Catalysed by NAD(P)H dehydrogenase (quinone): SSU12_1567.
GTP => 7,8-Dihydroneopterin 3'-triphosphate. GTP + H2O <=> 7,8-Dihydroneopterin 3'-triphosphate + Formate (R00424, EC 3.5.4.16). Catalysed by GTP cyclohydrolase IA: folE (SSU12_1054).
4-Methyl-5-(2-phosphooxyethyl)thiazole + 4-Amino-5-hydroxymethyl-2-methylpyrimidine diphosphate => Thiamin monophosphate. 4-Amino-5-hydroxymethyl-2-methylpyrimidine diphosphate + 4-Methyl-5-(2-phosphooxyethyl)thiazole <=> Diphosphate + Thiamin monophosphate (R03223, EC 2.5.1.3). Catalysed by thiamine-phosphate pyrophosphorylase: thiE.
Menaquinone => Menaquinol. Menaquinone + H+ + NADH <=> Menaquinol + NAD+ (R02964, EC 1.6.5.2). Catalysed by NAD(P)H dehydrogenase (quinone): SSU12_1567.
NAD+ => NADP+. ATP + NAD+ <=> ADP + NADP+ (R00104, EC 2.7.1.23). Catalysed by NAD+ kinase: ppnK (SSU12_0979).
Dihydrofolate <=> Folate. Dihydrofolate + NAD+ <=> Folate + NADH + H+ (R02235, EC 1.5.1.3). Catalysed by dihydrofolate reductase: SSU12_0778.
Folate => Tetrahydrofolate. Tetrahydrofolate + 2 NAD+ <=> Folate + 2 NADH + 2 H+ (R00937, EC 1.5.1.3). Catalysed by dihydrofolate reductase: SSU12_0778.
Tetrahydrofolate <=> THF-L-glutamate. ATP + Tetrahydrofolate + L-Glutamate <=> ADP + Orthophosphate + THF-L-glutamate (R00942, EC 6.3.2.17). Catalysed by dihydrofolate synthase / folylpolyglutamate synthase: SSU12_0053, SSU12_0137.
Folate => Tetrahydrofolate. Tetrahydrofolate + 2 NADP+ <=> Folate + 2 NADPH + 2 H+ (R00940, EC 1.5.1.3). Catalysed by dihydrofolate reductase: SSU12_0778.
Dihydrofolate <=> Folate. Dihydrofolate + NADP+ <=> Folate + NADPH + H+ (R02236, EC 1.5.1.3). Catalysed by dihydrofolate reductase: SSU12_0778.
4-Amino-5-hydroxymethyl-2-methylpyrimidine => 4-Amino-2-methyl-5-(phosphooxymethyl)pyrimidine. ATP + 4-Amino-5-hydroxymethyl-2-methylpyrimidine <=> ADP + 4-Amino-2-methyl-5-(phosphooxymethyl)pyrimidine (R03471, EC 2.7.1.49). Catalysed by hydroxymethylpyrimidine/phosphomethylpyrimidine kinase: SSU12_0685.
5-(2-Hydroxyethyl)-4-methylthiazole => 4-Methyl-5-(2-phosphooxyethyl)thiazole. ATP + 5-(2-Hydroxyethyl)-4-methylthiazole <=> ADP + 4-Methyl-5-(2-phosphooxyethyl)thiazole (R04448, EC 2.7.1.50). Catalysed by hydroxyethylthiazole kinase: SSU12_0686.
Enzyme N6-(dihydrolipoyl)lysine <=> Enzyme N6-(lipoyl)lysine. Enzyme N6-(dihydrolipoyl)lysine + NAD+ <=> Enzyme N6-(lipoyl)lysine + NADH + H+ (R07618, EC 1.8.1.4). Catalysed by dihydrolipoyl dehydrogenase: SSU12_1775.
Pyridoxal <=> Pyridoxal phosphate. ATP + Pyridoxal <=> ADP + Pyridoxal phosphate (R00174, EC 2.7.1.35). Catalysed by pyridoxine kinase: thiD (SSU12_0295), SSU12_1525.
L-Methionine => S-Adenosyl-L-methionine. Orthophosphate + Diphosphate + S-Adenosyl-L-methionine <=> ATP + L-Methionine + H2O (R00177, EC 2.5.1.6). Catalysed by S-adenosylmethionine synthetase: SSU12_1568.
Nicotinate => Nicotinate D-ribonucleotide. Nicotinate D-ribonucleotide + Diphosphate + ADP + Orthophosphate <=> Nicotinate + 5-Phospho-alpha-D-ribose 1-diphosphate + ATP + H2O + H+ (R01724, EC 6.3.4.21). Catalysed by nicotinate phosphoribosyltransferase: SSU12_1620.
Pyridoxine <=> Pyridoxine phosphate. ATP + Pyridoxine <=> ADP + Pyridoxine phosphate (R01909, EC 2.7.1.35). Catalysed by pyridoxine kinase: thiD, SSU12_1525.
L-Cysteine => [Enzyme]-S-sulfanylcysteine. [Enzyme]-cysteine + L-Cysteine <=> [Enzyme]-S-sulfanylcysteine + L-Alanine (R07460, EC 2.8.1.7). Catalysed by cysteine desulfurase: SSU12_0723, SSU12_0983.
Octanoic acid => [Lipoyl-carrier protein E2]-N6-octanoyl-L-lysine. ATP + Octanoic acid + Lipoyl-carrier protein E2 <=> [Lipoyl-carrier protein E2]-N6-octanoyl-L-lysine + AMP + Diphosphate (R12429, EC 6.3.1.20). Catalysed by lipoate---protein ligase: SSU12_1772.
7,8-Dihydrobiopterin => Tetrahydrobiopterin. Tetrahydrobiopterin + NADP+ <=> 7,8-Dihydrobiopterin + NADPH + H+ (R11765, EC 1.5.1.3). Catalysed by dihydrofolate reductase: SSU12_0778.
THF-polyglutamate <=> THF-polyglutamate. ATP + THF-polyglutamate(n) + L-Glutamate <=> ADP + Orthophosphate + THF-polyglutamate(n+1) (R04241, EC 6.3.2.17). Catalysed by dihydrofolate synthase / folylpolyglutamate synthase: SSU12_0053, SSU12_0137.

## Other genes on the map
SSU12_1051: putative 2-amino-4-hydroxy-6-hydroxymethylpteridine pyrophosphokinase [K00950; EC 2.7.6.3]

This pathway is Biosynthesis of cofactors - Streptococcus suis SS12 (serotype 1/2).
KEGG pathway suo01240
Class: Pathway map

## Modules complete in this genome
Adenine ribonucleotide biosynthesis, IMP => ADP,ATP (M00049)
Pyrimidine ribonucleotide biosynthesis, UMP => UDP/UTP,CDP/CTP (M00052)
C1-unit interconversion, prokaryotes (M00140)
